Phenylalanine, tyrosine and tryptophan biosynthesis in an organism or community that the file does not name
Subsystem of Model Exported from COBRA Toolbox (emilpaulitz/PCM), a genome-scale metabolic model of an organism or community that the file does not name. It holds 43 reactions and 22 genes.

- H+, proton + Arogenate + 1.70005 prot_G00244 -> H2O, water + CO2, carbon dioxide + Phenylalanine in the chloroplast. AGN dehydratase (EC 4.2.1.91), encoded by ATBur_0_1G17060. Rhea 12536, 12537; KEGG R00691; MetaNetX MNXR95958.
- H2O, water + Phenylpyruvate + CO2, carbon dioxide + 1.70005 prot_G00244 -> H+, proton + Prephenate in the chloroplast. prephenate hydro-lyase (decarboxylating; phenylpyruvate-forming) (reversible) (EC 4.2.1.91, 4.2.1.51), encoded by ATBur_0_1G17060. Rhea 21648, 21649; KEGG R01373; MetaNetX MNXR151441.
- H+, proton + Arogenate + 1.75027 prot_G00576 -> H2O, water + CO2, carbon dioxide + Phenylalanine in the chloroplast. AGN dehydratase (EC 4.2.1.91), encoded by ATBur_0_2G26980. Rhea 12536, 12537; KEGG R00691; MetaNetX MNXR95958.
- H2O, water + Phenylpyruvate + CO2, carbon dioxide + 1.75027 prot_G00576 -> H+, proton + Prephenate in the chloroplast. prephenate hydro-lyase (decarboxylating; phenylpyruvate-forming) (reversible) (EC 4.2.1.91, 4.2.1.51), encoded by ATBur_0_2G26980. Rhea 21648, 21649; KEGG R01373; MetaNetX MNXR151441.
- H+, proton + Arogenate + 1.6036 prot_G00936 -> H2O, water + CO2, carbon dioxide + Phenylalanine in the chloroplast. AGN dehydratase (EC 4.2.1.91), encoded by ATBur_0_3G16960. Rhea 12536, 12537; KEGG R00691; MetaNetX MNXR95958.
- H2O, water + Phenylpyruvate + CO2, carbon dioxide + 1.6036 prot_G00936 -> H+, proton + Prephenate in the chloroplast. prephenate hydro-lyase (decarboxylating; phenylpyruvate-forming) (reversible) (EC 4.2.1.91, 4.2.1.51), encoded by ATBur_0_3G16960. Rhea 21648, 21649; KEGG R01373; MetaNetX MNXR151441.
- H+, proton + Arogenate + 1.74148 prot_G01373 -> H2O, water + CO2, carbon dioxide + Phenylalanine in the chloroplast. AGN dehydratase (EC 4.2.1.91), encoded by ATBur_0_5G29420. Rhea 12536, 12537; KEGG R00691; MetaNetX MNXR95958.
- H2O, water + Phenylpyruvate + CO2, carbon dioxide + 1.74148 prot_G01373 -> H+, proton + Prephenate in the chloroplast. prephenate hydro-lyase (decarboxylating; phenylpyruvate-forming) (reversible) (EC 4.2.1.91, 4.2.1.51), encoded by ATBur_0_5G29420. Rhea 21648, 21649; KEGG R01373; MetaNetX MNXR151441.
- H+, proton + Prephenate + 64.8142 prot_G00244 -> H2O, water + Phenylpyruvate + CO2, carbon dioxide in the chloroplast. prephenate hydro-lyase (decarboxylating; phenylpyruvate-forming) (EC 4.2.1.91, 4.2.1.51), encoded by ATBur_0_1G17060. Rhea 21648, 21649; KEGG R01373; MetaNetX MNXR151441.
- Glutamate + Phenylpyruvate + 0.0205236 prot_G00480 -> alpha-Ketoglutarate, 2-Oxoglutarate + Phenylalanine in the chloroplast. L-Phenylalanine:2-oxoglutarate aminotransferase (reversible) (EC 2.6.1.1, 2.6.1.9), encoded by ATBur_0_2G21850. Rhea 25152, 25153; KEGG R00694; MetaNetX MNXR126234.
- alpha-Ketoglutarate, 2-Oxoglutarate + Phenylalanine + 0.0205236 prot_G00480 -> Glutamate + Phenylpyruvate in the chloroplast. L-Phenylalanine:2-oxoglutarate aminotransferase (EC 2.6.1.1, 2.6.1.9), encoded by ATBur_0_2G21850. Rhea 25152, 25153; KEGG R00694; MetaNetX MNXR126234.
- Glutamate + Phenylpyruvate + 0.0206243 prot_G01115 -> alpha-Ketoglutarate, 2-Oxoglutarate + Phenylalanine in the chloroplast. L-Phenylalanine:2-oxoglutarate aminotransferase (reversible) (EC 2.6.1.1, 2.6.1.9), encoded by ATBur_0_4G39080. Rhea 25152, 25153; KEGG R00694; MetaNetX MNXR126234.
- alpha-Ketoglutarate, 2-Oxoglutarate + Phenylalanine + 0.0206243 prot_G01115 -> Glutamate + Phenylpyruvate in the chloroplast. L-Phenylalanine:2-oxoglutarate aminotransferase (EC 2.6.1.1, 2.6.1.9), encoded by ATBur_0_4G39080. Rhea 25152, 25153; KEGG R00694; MetaNetX MNXR126234.
- Glutamate + Prephenate + 0.196343 prot_G00480 -> alpha-Ketoglutarate, 2-Oxoglutarate + Arogenate in the chloroplast. L-arogenate:2-oxoglutarate aminotransferase (reversible) (EC 2.6.1.79), encoded by ATBur_0_2G21850. Rhea 22880, 22881; KEGG R07276; MetaNetX MNXR149850.
- alpha-Ketoglutarate, 2-Oxoglutarate + Arogenate + 0.0589028 prot_G00480 -> Glutamate + Prephenate in the chloroplast. L-arogenate:2-oxoglutarate aminotransferase (EC 2.6.1.79), encoded by ATBur_0_2G21850. Rhea 22880, 22881; KEGG R07276; MetaNetX MNXR149850.
- H+, proton + Prephenate + 66.7292 prot_G00576 -> H2O, water + Phenylpyruvate + CO2, carbon dioxide in the chloroplast. prephenate hydro-lyase (decarboxylating; phenylpyruvate-forming) (EC 4.2.1.91, 4.2.1.51), encoded by ATBur_0_2G26980. Rhea 21648, 21649; KEGG R01373; MetaNetX MNXR151441.
- H+, proton + Prephenate + 61.1372 prot_G00936 -> H2O, water + Phenylpyruvate + CO2, carbon dioxide in the chloroplast. prephenate hydro-lyase (decarboxylating; phenylpyruvate-forming) (EC 4.2.1.91, 4.2.1.51), encoded by ATBur_0_3G16960. Rhea 21648, 21649; KEGG R01373; MetaNetX MNXR151441.
- H+, proton + Prephenate + 66.3941 prot_G01373 -> H2O, water + Phenylpyruvate + CO2, carbon dioxide in the chloroplast. prephenate hydro-lyase (decarboxylating; phenylpyruvate-forming) (EC 4.2.1.91, 4.2.1.51), encoded by ATBur_0_5G29420. Rhea 21648, 21649; KEGG R01373; MetaNetX MNXR151441.
- Prephenate + 9.53397e-05 prot_G00904 -> Chorismate in the chloroplast. Chorismate pyruvatemutase (reversible) (EC 5.4.99.5), encoded by ATBur_0_3G38050. Rhea 13897, 13898; KEGG R01715; MetaNetX MNXR153200.
- Glutamine + Chorismate + 31.5484 prot_A0A1I9LMN9 + 28.0498 prot_G00615 + 14.5216 prot_Q9FJM5 + 12.636 prot_Q9FXK1 -> Pyruvate + Glutamate + H+, proton + Anthranilate in the chloroplast. Chorismate pyruvate-lyase (amino-accepting) (EC 4.1.3.27), encoded by ATBur_0_2G28700 and At1g24807 and At3g55870 and At5g57890. Rhea 21732, 21733; KEGG R00986; MetaNetX MNXR95843. GPR curated from Uniprot stating that this enzyme is aheterotetramer, and a phylogenetic tree from an MSA of allgenes from KEGG associated to this reaction to find out whichof the genes not manually curated in Uniprot is an isoform ofwhich manually curated subunit.
- NADP+ + H+, proton + Prephenate + 0.44804 prot_standard -> NADPH + 3-(4-Hydroxyphenyl)pyruvate + CO2, carbon dioxide in the chloroplast. prephenate:NADP+ oxidoreductase(decarboxylating) (EC 1.3.1.13), no gene assigned. Rhea 21640, 21641; KEGG R01730; MetaNetX MNXR146106. Imported from aragem model, gpr from Uniprot
- 2 H+, proton + Glyceraldehyde 3-phosphate + Indole + 1093.57 prot_G00703 + 1706.79 prot_G01169 -> Indoleglycerol phosphate in the chloroplast. (1S,2R)-1-C-(indol-3-yl)glycerol 3-phosphate D-glyceraldehyde-3-phosphate-lyase (reversible) (EC 4.2.1.20, 4.1.2.8), encoded by ATBur_0_3G49860 and ATBur_0_4G34240. Rhea 14081, 14082; KEGG R02340; MetaNetX MNXR151536.
- Indoleglycerol phosphate + 493.871 prot_G00703 + 770.806 prot_G01169 -> 2 H+, proton + Glyceraldehyde 3-phosphate + Indole in the chloroplast. (1S,2R)-1-C-(indol-3-yl)glycerol 3-phosphate D-glyceraldehyde-3-phosphate-lyase (EC 4.2.1.20, 4.1.2.8), encoded by ATBur_0_3G49860 and ATBur_0_4G34240. Rhea 14081, 14082; KEGG R02340; MetaNetX MNXR151536.
- 2 H+, proton + Glyceraldehyde 3-phosphate + Indole + 1093.57 prot_G00703 + 1683.57 prot_G01414 -> Indoleglycerol phosphate in the chloroplast. (1S,2R)-1-C-(indol-3-yl)glycerol 3-phosphate D-glyceraldehyde-3-phosphate-lyase (reversible) (EC 4.2.1.20, 4.1.2.8), encoded by ATBur_0_3G49860 and ATBur_0_5G53590. Rhea 14081, 14082; KEGG R02340; MetaNetX MNXR151536.
- Indoleglycerol phosphate + 493.871 prot_G00703 + 760.323 prot_G01414 -> 2 H+, proton + Glyceraldehyde 3-phosphate + Indole in the chloroplast. (1S,2R)-1-C-(indol-3-yl)glycerol 3-phosphate D-glyceraldehyde-3-phosphate-lyase (EC 4.2.1.20, 4.1.2.8), encoded by ATBur_0_3G49860 and ATBur_0_5G53590. Rhea 14081, 14082; KEGG R02340; MetaNetX MNXR151536.
- 3 H+, proton + N-(5-Phospho-D-ribosyl)anthranilate + 0.0660684 prot_G00122 -> 1-(2-Carboxyphenylamino)-1-deoxy-D-ribulose 5-phosphate in the chloroplast. N-(5-Phospho-beta-D-ribosyl)anthranilate ketol-isomerase (EC 5.3.1.24), encoded by ATBur_0_1G36100. Rhea 21540, 21541; KEGG R03509; MetaNetX MNXR103156.
- 1-(2-Carboxyphenylamino)-1-deoxy-D-ribulose 5-phosphate + 0.44804 prot_standard -> H2O, water + Indoleglycerol phosphate + CO2, carbon dioxide in the chloroplast. 1-(2-Carboxyphenylamino)-1-deoxy-D-ribulose-5-phosphate carboxy-lyase(cyclizing) (EC 4.1.1.48), no gene assigned. Rhea 23476, 23477; KEGG R03508; MetaNetX MNXR145290.
- Indoleglycerol phosphate + Serine + 127.583 prot_G00703 + 199.125 prot_G01169 -> H2O, water + L-Tryptophan + 2 H+, proton + Glyceraldehyde 3-phosphate in the chloroplast. L-serine hydro-lyase [adding 1-C-(indol-3-yl)glycerol 3-phosphate; L-tryptophan and glyceraldehyde-3-phosphate-forming] (EC 4.2.1.20), encoded by ATBur_0_3G49860 and ATBur_0_4G34240. Rhea 10532, 10533; KEGG R02722; MetaNetX MNXR146414.
- 3 H+, proton + N-(5-Phospho-D-ribosyl)anthranilate + 0.0539722 prot_G01331 -> 1-(2-Carboxyphenylamino)-1-deoxy-D-ribulose 5-phosphate in the chloroplast. N-(5-Phospho-beta-D-ribosyl)anthranilate ketol-isomerase (EC 5.3.1.24), encoded by ATBur_0_5G14430. Rhea 21540, 21541; KEGG R03509; MetaNetX MNXR103156.
- Indoleglycerol phosphate + Serine + 127.583 prot_G00703 + 196.417 prot_G01414 -> H2O, water + L-Tryptophan + 2 H+, proton + Glyceraldehyde 3-phosphate in the chloroplast. L-serine hydro-lyase [adding 1-C-(indol-3-yl)glycerol 3-phosphate; L-tryptophan and glyceraldehyde-3-phosphate-forming] (EC 4.2.1.20), encoded by ATBur_0_3G49860 and ATBur_0_5G53590. Rhea 10532, 10533; KEGG R02722; MetaNetX MNXR146414.
- Indole + Serine + 1093.57 prot_G00703 + 1706.79 prot_G01169 -> H2O, water + L-Tryptophan in the chloroplast. L-serine hydro-lyase (adding indole; L-tryptophan-forming) (EC 4.2.1.20), encoded by ATBur_0_3G49860 and ATBur_0_4G34240. Rhea 26434, 26435; KEGG R00674; MetaNetX MNXR146597.
- Indole + Serine + 1093.57 prot_G00703 + 1683.57 prot_G01414 -> H2O, water + L-Tryptophan in the chloroplast. L-serine hydro-lyase (adding indole; L-tryptophan-forming) (EC 4.2.1.20), encoded by ATBur_0_3G49860 and ATBur_0_5G53590. Rhea 26434, 26435; KEGG R00674; MetaNetX MNXR146597.
- Anthranilate + 5-Phosphoribosyl 1-pyrophosphate + 2.42304 prot_G01357 -> Diphosphate, Pyrophosphate + N-(5-Phospho-D-ribosyl)anthranilate in the chloroplast. N-(5-Phospho-D-ribosyl)anthranilate:pyrophosphate phosphoribosyl-transferase (reversible) (EC 2.4.2.18), encoded by ATBur_0_5G25720. Rhea 11768, 11769; KEGG R01073; MetaNetX MNXR190678.
- Diphosphate, Pyrophosphate + N-(5-Phospho-D-ribosyl)anthranilate + 2.42304 prot_G01357 -> Anthranilate + 5-Phosphoribosyl 1-pyrophosphate in the chloroplast. N-(5-Phospho-D-ribosyl)anthranilate:pyrophosphate phosphoribosyl-transferase (EC 2.4.2.18), encoded by ATBur_0_5G25720. Rhea 11768, 11769; KEGG R01073; MetaNetX MNXR190678.
- Glutamine + Chorismate + 31.5484 prot_A0A1I9LMN9 + 28.0498 prot_G00615 + 11.8257 prot_Q9FE37 + 14.5216 prot_Q9FJM5 -> Pyruvate + Glutamate + H+, proton + Anthranilate in the chloroplast. Chorismate pyruvate-lyase (amino-accepting) (EC 4.1.3.27), encoded by ATBur_0_2G28700 and At1g24909 and At3g55870 and At5g57890. Rhea 21732, 21733; KEGG R00986; MetaNetX MNXR95843. GPR curated from Uniprot stating that this enzyme is aheterotetramer, and a phylogenetic tree from an MSA of allgenes from KEGG associated to this reaction to find out whichof the genes not manually curated in Uniprot is an isoform ofwhich manually curated subunit.
- Glutamine + Chorismate + 31.5484 prot_A0A1I9LMN9 + 28.0498 prot_G00615 + 14.5881 prot_Q42565 + 14.5216 prot_Q9FJM5 -> Pyruvate + Glutamate + H+, proton + Anthranilate in the chloroplast. Chorismate pyruvate-lyase (amino-accepting) (EC 4.1.3.27), encoded by ATBur_0_2G28700 and At1g25220 and At3g55870 and At5g57890. Rhea 21732, 21733; KEGG R00986; MetaNetX MNXR95843. GPR curated from Uniprot stating that this enzyme is aheterotetramer, and a phylogenetic tree from an MSA of allgenes from KEGG associated to this reaction to find out whichof the genes not manually curated in Uniprot is an isoform ofwhich manually curated subunit.
- Glutamine + Chorismate + 28.0498 prot_G00615 + 31.7586 prot_P32068 + 14.5216 prot_Q9FJM5 + 12.636 prot_Q9FXK1 -> Pyruvate + Glutamate + H+, proton + Anthranilate in the chloroplast. Chorismate pyruvate-lyase (amino-accepting) (EC 4.1.3.27), encoded by ATBur_0_2G28700 and At1g24807 and At5g05730 and At5g57890. Rhea 21732, 21733; KEGG R00986; MetaNetX MNXR95843. GPR curated from Uniprot stating that this enzyme is aheterotetramer, and a phylogenetic tree from an MSA of allgenes from KEGG associated to this reaction to find out whichof the genes not manually curated in Uniprot is an isoform ofwhich manually curated subunit.
- Glutamine + Chorismate + 28.0498 prot_G00615 + 31.7586 prot_P32068 + 11.8257 prot_Q9FE37 + 14.5216 prot_Q9FJM5 -> Pyruvate + Glutamate + H+, proton + Anthranilate in the chloroplast. Chorismate pyruvate-lyase (amino-accepting) (EC 4.1.3.27), encoded by ATBur_0_2G28700 and At1g24909 and At5g05730 and At5g57890. Rhea 21732, 21733; KEGG R00986; MetaNetX MNXR95843. GPR curated from Uniprot stating that this enzyme is aheterotetramer, and a phylogenetic tree from an MSA of allgenes from KEGG associated to this reaction to find out whichof the genes not manually curated in Uniprot is an isoform ofwhich manually curated subunit.
- Glutamine + Chorismate + 28.0498 prot_G00615 + 31.7586 prot_P32068 + 14.5881 prot_Q42565 + 14.5216 prot_Q9FJM5 -> Pyruvate + Glutamate + H+, proton + Anthranilate in the chloroplast. Chorismate pyruvate-lyase (amino-accepting) (EC 4.1.3.27), encoded by ATBur_0_2G28700 and At1g25220 and At5g05730 and At5g57890. Rhea 21732, 21733; KEGG R00986; MetaNetX MNXR95843. GPR curated from Uniprot stating that this enzyme is aheterotetramer, and a phylogenetic tree from an MSA of allgenes from KEGG associated to this reaction to find out whichof the genes not manually curated in Uniprot is an isoform ofwhich manually curated subunit.
- Chorismate + 2.45226e-05 prot_G00904 -> Prephenate in the chloroplast. Chorismate pyruvatemutase (EC 5.4.99.5), encoded by ATBur_0_3G38050. Rhea 13897, 13898; KEGG R01715; MetaNetX MNXR153200.
- Aspartate + Prephenate + 0.217949 prot_Q9SIE1 -> Oxaloacetate + Arogenate in the chloroplast. L-arogenate:2-oxoglutarate aminotransferase (reversible) (EC 2.6.1.57, 2.6.1.78), encoded by At2g22250. Rhea 20445, 20446; KEGG R01731; MetaNetX MNXR147400. Imported from aragem model, gpr from Uniprot
- Oxaloacetate + Arogenate + 0.0283333 prot_Q9SIE1 -> Aspartate + Prephenate in the chloroplast. L-arogenate:2-oxoglutarate aminotransferase (EC 2.6.1.57, 2.6.1.78), encoded by At2g22250. Rhea 20445, 20446; KEGG R01731; MetaNetX MNXR147400. Imported from aragem model, gpr from Uniprot
- NADP+ + Arogenate + 0.111778 prot_G00063 -> NADPH + L-Tyrosine + CO2, carbon dioxide in the chloroplast. L-arogenate:NADP+ oxidoreductase (EC 1.3.1.78), encoded by ATBur_0_1G24340. Rhea 15417, 15418; KEGG R00733; MetaNetX MNXR106659.

Genes: ATBur_0_1G17060, ATBur_0_2G26980, ATBur_0_3G16960, ATBur_0_5G29420, ATBur_0_3G49860, ATBur_0_4G34240, ATBur_0_5G53590, ATBur_0_2G21850, ATBur_0_4G39080, ATBur_0_1G24340, ATBur_0_2G28700, At1g24807, At3g55870, At5g57890, At1g24909, At1g25220, At5g05730, ATBur_0_5G25720, ATBur_0_3G38050, At2g22250, ATBur_0_1G36100, ATBur_0_5G14430